One subsystem of P3_B5 (Mvgnu/glyclact), a genome-scale metabolic model of an organism or community that the file does not name: 5 reactions and 6 genes.
The model file names no subsystems; reactions are grouped by the subsystem or pathway that their identifiers have in BiGG, VMH, KEGG or MetaCyc, so a group may be only a fragment of its pathway.

1. CELLBpts_2
   Cellobiose [extracellular space] + 2 H+ [cytosol] + Phosphoenolpyruvate [cytosol] => Cellobiose 6 phosphate C12H21O14P [cytosol] + Pyruvate [cytosol]
   Genes: (LMKPPEFF_01385 and LMKPPEFF_01386) or (LMKPPEFF_03492 and LMKPPEFF_03494)

2. DACHpts
   Diacetylchitobiose [extracellular space] + Phosphoenolpyruvate [cytosol] => Diacetylchitobiose-6-phosphate [cytosol] + Pyruvate [cytosol]

3. GLCADpts
   Alpha D-glucose [extracellular space] + Phosphoenolpyruvate [cytosol] => Alpha-D-glucose 6 phosphate [cytosol] + Pyruvate [cytosol]
   Genes: LMKPPEFF_02804

4. D-sorbitol transport via PEP:Pyr PTS
   Phosphoenolpyruvate [cytosol] + D-Sorbitol [extracellular space] => Pyruvate [cytosol] + D-Sorbitol 6-phosphate [cytosol]
   Genes: LMKPPEFF_03551
   MetaNetX MNXR104290

5. UACCpts
   H2O [cytosol] + Phosphoenolpyruvate [cytosol] + UDP-N-acetyl-3-O-(1-carboxyvinyl)-D-glucosamine [extracellular space] => 3 H+ [cytosol] + Phosphate [cytosol] + Pyruvate [cytosol] + UDP-N-acetyl-3-O-(1-carboxyvinyl)-D-glucosamine [cytosol]

Genes: LMKPPEFF_01385, LMKPPEFF_01386, LMKPPEFF_03492, LMKPPEFF_03494, LMKPPEFF_02804, LMKPPEFF_03551

Subsystem: PEP-dependent transporter